Terpenoid backbone biosynthesis in Homo sapiens
Subsystem of ecModel (SysBioChalmers/EnzymeConstrained_humanModels), a genome-scale metabolic model of Homo sapiens. It holds 17 reactions and 12 genes.

reaction | equation | compartment | EC | gene rule | PMID
arm_HMR_6901: (arm) | farnesyl-PP + 7 isopentenyl-pPP => pmet_HMR_6901 | cytosol | - | PDSS1 or PDSS2 | -
HMR_6901No1: (No1) | pmet_HMR_6901 [cytosol] + 2.4155e-05 prot_Q5T2R2 [extracellular] => all-trans-decaprenyl-diphosphate [cytosol] + 7 PPi [cytosol] | several | - | PDSS1 | -
HMR_6901No2: (No2) | pmet_HMR_6901 [cytosol] + 2.4155e-05 prot_Q86YH6 [extracellular] => all-trans-decaprenyl-diphosphate [cytosol] + 7 PPi [cytosol] | several | - | PDSS2 | -
HMR_6903No1: (No1) | 4-hydroxybenzoate [mitochondria] + all-trans-decaprenyl-diphosphate [mitochondria] + 0.036619 prot_Q96H96 [extracellular] => 3-decaprenyl-4-hydroxybenzoate [mitochondria] + PPi [mitochondria] | several | - | COQ2 | -
HMR_6904No1: (No1) | 3-decaprenyl-4-hydroxybenzoate [mitochondria] + H+ [mitochondria] + NADPH [mitochondria] + O2 [mitochondria] + 1.177e-05 prot_Q9Y2Z9 [extracellular] => 3,4-dihydroxy-5-all-trans-decaprenylbenzoate [mitochondria] + H2O [mitochondria] + NADP+ [mitochondria] | several | - | COQ6 | -
HMR_6905No1: (No1) | 3,4-dihydroxy-5-all-trans-decaprenylbenzoate [mitochondria] + SAM [mitochondria] + 3.1566e-06 prot_Q9NZJ6 [extracellular] => 3-methoxy-4-hydroxy-5-all-trans-decaprenylbenzoate [mitochondria] + H+ [mitochondria] + SAH [mitochondria] | several | - | COQ3 | -
HMR_6906 | 3-methoxy-4-hydroxy-5-all-trans-decaprenylbenzoate + H+ => 2-methoxy-6-(all-trans-decaprenyl)phenol + CO2 | mitochondria | 4.1.1.- | - | -
HMR_6907No1: (No1) | 2-methoxy-6-(all-trans-decaprenyl)phenol [mitochondria] + 3 H+ [mitochondria] + NADPH [mitochondria] + O2 [mitochondria] + 1.177e-05 prot_Q9Y2Z9 [extracellular] => 2-methoxy-6-all trans-decaprenyl-2-methoxy-1,4-benzoquinol [mitochondria] + H2O [mitochondria] + NADP+ [mitochondria] | several | - | COQ6 | -
HMR_6908No1: (No1) | 2-methoxy-6-all trans-decaprenyl-2-methoxy-1,4-benzoquinol [mitochondria] + SAM [mitochondria] + 3.1566e-06 prot_Q5HYK3 [extracellular] => 6-methoxy-3-methyl-2-all-trans-decaprenyl-1,4-benzoquinol [mitochondria] + H+ [mitochondria] + SAH [mitochondria] | several | - | COQ5 | -
HMR_6909No1: (No1) | 6-methoxy-3-methyl-2-all-trans-decaprenyl-1,4-benzoquinol [mitochondria] + H+ [mitochondria] + NADPH [mitochondria] + O2 [mitochondria] + 1.177e-05 prot_Q99807 [extracellular] => 3-demethylubiquinol-10 [mitochondria] + H2O [mitochondria] + NADP+ [mitochondria] | several | - | COQ7 | -
HMR_6910No1: (No1) | 3-demethylubiquinol-10 [mitochondria] + SAM [mitochondria] + 3.1566e-06 prot_Q9NZJ6 [extracellular] => 2 H+ [mitochondria] + SAH [mitochondria] + ubiquinol [mitochondria] | several | - | COQ3 | -
HMR_7165 | cysteine => L-cysteine + H2O | cytosol | - | - | -
HMR_7166No1: (No1) | L-cysteine [cytosol] + farnesyl-PP [cytosol] + 0.00042088 prot_P49354 [extracellular] + 0.00042088 prot_P49356 [extracellular] => PPi [cytosol] + S-farnesyl-protein [cytosol] | several | - | FNTA and FNTB | -
HMR_7167No1: (No1) | H2O [cytosol] + S-farnesyl-protein [cytosol] + 1.7841e-06 prot_O75844 [extracellular] => S-farnesyl-L-cysteine [cytosol] | several | - | ZMPSTE24 | -
HMR_7168No1: (No1) | S-farnesyl-L-cysteine [cytosol] + SAM [cytosol] + 0.00022222 prot_O60725 [extracellular] => S-farnesyl-L-cysteine-methyl ester [cytosol] + H+ [cytosol] + SAH [cytosol] | several | - | ICMT | -
HMR_7169 | S-farnesyl-L-cysteine-methyl ester + H2O => farnesylcysteine | cytosol | - | - | -
HMR_7170No1: (No1) | farnesylcysteine [cytosol] + H2O [cytosol] + O2 [cytosol] + 2.0886 prot_Q9UHG3 [extracellular] => 2-trans,6-trans-farnesal [cytosol] + cysteine [cytosol] + H2O2 [cytosol] | several | - | PCYOX1 | -

Genes: PDSS1, PDSS2, COQ2, COQ6, COQ3, COQ5, COQ7, FNTA, FNTB, ZMPSTE24, ICMT, PCYOX1